Valine, leucine, and isoleucine metabolism in Peptoniphilus harei ERR2221371
Subsystem of AGORA2 Peptoniphilus harei ERR2221371, a genome-scale metabolic model of Peptoniphilus harei ERR2221371, version 2.01. It holds 9 reactions and 6 genes.
Reactions are grouped by the subsystem they have in other AGORA2 strains.

1. 3-hydroxyisobutyryl-CoA hydrolase (3HBCOAHL), EC 3.1.2.4
   (S)-3-Hydroxyisobutyryl-CoA + Water → 3-hydroxy-2-methylpropanoate + Coenzyme A + proton  (cytoplasm)
   Genes: ERR2221371.contigs.RAST.CDS.1796

2. acyl-CoA dehydrogenase (Isobutiryl-CoA) (ACOADH2), EC 1.3.8.1
   2 isobutyryl-CoA(4-) + O2 → 2 2-Methylprop-2-enoyl-CoA + 2 Water  (cytoplasm)
   Genes: ERR2221371.contigs.RAST.CDS.1373 or ERR2221371.contigs.RAST.CDS.136 or ERR2221371.contigs.RAST.CDS.2066

3. Isoleucine Transaminase (ILETA), EC 2.6.1.42
   2-Oxoglutarate + L-isoleucine ⇌ 3-methyl-2-oxopentanoate + L-glutamate  (cytoplasm)
   Genes: ERR2221371.contigs.RAST.CDS.139

4. 2-oxoisovalerate dehydrogenase (acylating; 3-methyl-2-oxopentanoate) (OIVD3), EC 1.2.1.25
   3-methyl-2-oxopentanoate + Coenzyme A + Nicotinamide adenine dinucleotide → 2-methylbutanoyl-CoA(4-) + Carbon dioxide + Nicotinamide adenine dinucleotide - reduced  (cytoplasm)

5. (S)-2-methylbutanoyl-CoA:oxygen 2,3-oxidoreductase (ACOAD20), EC 1.3.8.1
   2 2-methylbutanoyl-CoA(4-) + O2 → 2 2-methylcrotonoyl-CoA(4-) + 2 Water  (cytoplasm)
   Genes: ERR2221371.contigs.RAST.CDS.136 or ERR2221371.contigs.RAST.CDS.2066 or ERR2221371.contigs.RAST.CDS.1373

6. Leucine Transaminase (LEUTA), EC 2.6.1.42, 2.6.1.6, 2.6.1.67
   2-Oxoglutarate + L-leucine ⇌ 4-methyl-2-oxopentanoate + L-glutamate  (cytoplasm)
   Genes: ERR2221371.contigs.RAST.CDS.139

7. 2-oxoisovalerate dehydrogenase (acylating; 4-methyl-2-oxopentaoate) (OIVD1r), EC 1.2.1.25
   4-methyl-2-oxopentanoate + Coenzyme A + Nicotinamide adenine dinucleotide ⇌ Carbon dioxide + Isovaleryl-CoA + Nicotinamide adenine dinucleotide - reduced  (cytoplasm)

8. Valine Transaminase (VALTA), EC 2.6.1.42, 2.6.1.6
   2-Oxoglutarate + L-valine ⇌ 3-methyl-2-oxobutanoate + L-glutamate  (cytoplasm)
   Genes: ERR2221371.contigs.RAST.CDS.139

9. 2-Methylacetyl-CoA thiolase (MACCOAT), EC 2.3.1.16
   2-methylacetoacetyl-CoA(4-) + Coenzyme A → Acetyl-CoA + Propanoyl-CoA  (cytoplasm)
   Genes: ERR2221371.contigs.RAST.CDS.249